Phenylalanine, tyrosine and tryptophan biosynthesis in Microcystis aeruginosa PCC 9808
Subsystem of Microcystis_aeruginosa_PCC_9808_net_KBase_model (jackmeersman/ComputationalBiologyResearch), a genome-scale metabolic model of Microcystis aeruginosa PCC 9808. It holds 18 reactions and 18 genes.
The model file names no subsystems; reactions are grouped by the subsystem or pathway that their identifiers have in BiGG, VMH, KEGG or MetaCyc, so a group may be only a fragment of its pathway.

1. L arogenate NADP oxidoreductase (rxn00526_c0), EC 1.3.1.78, 1.3.1.79
   NADP + Pretyrosine -> NADPH + CO2 + L-Tyrosine  (cytosol_0)
   Genes: kb|g.24955.CDS.4565

2. ATP:shikimate 3-phosphotransferase (rxn01739_c0), EC 2.7.1.71
   ATP + Shikimate <-> ADP + H+ + 3-phosphoshikimate  (cytosol_0)
   Genes: kb|g.24955.CDS.700

3. Phosphoenolpyruvate 3 phosphoshikimate 5 O 1 carboxyvinyl transferase (rxn02476_c0), EC 2.5.1.19
   3-phosphoshikimate + Phosphoenolpyruvate -> 5-O--1-Carboxyvinyl-3-phosphoshikimate + Phosphate  (cytosol_0)
   Genes: unknown gene

4. 5 O 1 Carboxyvinyl 3 phosphoshikimate phosphate lyase chorismate forming (rxn01255_c0), EC 4.2.3.5
   5-O--1-Carboxyvinyl-3-phosphoshikimate -> Phosphate + Chorismate  (cytosol_0)
   Genes: kb|g.24955.CDS.646

5. Chorismate pyruvate-lyase (amino-accepting) (rxn00727_c0), EC 4.1.3.27
   L-Glutamine + Chorismate -> Pyruvate + L-Glutamate + H+ + Anthranilate  (cytosol_0)
   Genes: (kb|g.24955.CDS.4420) and (kb|g.24955.CDS.4868)

6. N 5 Phospho D ribosylanthranilate pyrophosphate phosphoribosyl transferase (rxn00791_c0), EC 2.4.2.18
   Anthranilate + PRPP -> PPi + H+ + N-5-phosphoribosyl-anthranilate  (cytosol_0)
   Genes: kb|g.24955.CDS.301 or kb|g.24955.CDS.1074

7. N-(5-Phospho-beta-D-ribosyl)anthranilate ketol-isomerase (rxn02508_c0), EC 5.3.1.24
   N-5-phosphoribosyl-anthranilate <-> 1-(2-carboxyphenylamino)-1-deoxyribulose 5-phosphate  (cytosol_0)
   Genes: kb|g.24955.CDS.1221

8. 1 2 Carboxyphenylamino 1 deoxy D ribulose 5 phosphate carboxy lyasecyclizing (rxn02507_c0), EC 4.1.1.48
   H+ + 1-(2-carboxyphenylamino)-1-deoxyribulose 5-phosphate -> H2O + CO2 + Indoleglycerol phosphate  (cytosol_0)
   Genes: kb|g.24955.CDS.4628

9. 1S 2R 1 C indol 3 ylglycerol 3 phosphate D glyceraldehyde 3 phosphate lyase (rxn01682_c0), EC 4.1.2.8, 4.2.1.20
   Indoleglycerol phosphate <-> Glyceraldehyde3-phosphate + indol  (cytosol_0)
   Genes: ((kb|g.24955.CDS.3121)) or ((kb|g.24955.CDS.4281 or kb|g.24955.CDS.432))

10. L serine hydro lyase adding indole L tryptophan forming (rxn00474_c0), EC 4.2.1.122, 4.2.1.20
   L-Serine + indol -> H2O + L-Tryptophan  (cytosol_0)
   Genes: ((kb|g.24955.CDS.3121)) or ((kb|g.24955.CDS.432 or kb|g.24955.CDS.4281))

11. Chorismate pyruvatemutase (rxn01256_c0), EC 5.4.99.5
   Chorismate -> Prephenate  (cytosol_0)
   Genes: kb|g.24955.CDS.1162

12. prephenate hydro lyase decarboxylating phenylpyruvate forming (rxn01000_c0), EC 4.2.1.51, 4.2.1.91
   H+ + Prephenate -> H2O + CO2 + Phenylpyruvate  (cytosol_0)
   Genes: kb|g.24955.CDS.590

13. chorismate pyruvate lyase amino accepting anthranilate forming (rxn00726_c0), EC 4.1.3.27
   NH3 + Chorismate -> H2O + Pyruvate + H+ + Anthranilate  (cytosol_0)
   Genes: (kb|g.24955.CDS.4420) and (kb|g.24955.CDS.4868)

14. Shikimate NADP 3 oxidoreductase (rxn01740_c0), EC 1.1.1.25, 1.1.1.282
   NADP + Shikimate <-> NADPH + H+ + 3-Dehydroshikimate  (cytosol_0)
   Genes: kb|g.24955.CDS.240

15. Phosphoenolpyruvate D erythrose 4 phosphate C 1 carboxyvinyltransferase phosphate hydrolysing 2 carboxy 2 oxoethyl forming (rxn01332_c0), EC 2.5.1.54, 4.1.2.15
   H2O + Phosphoenolpyruvate + D-Erythrose4-phosphate -> Phosphate + DAHP  (cytosol_0)
   Genes: kb|g.24955.CDS.230

16. 2 Dehydro 3 deoxy D arabino heptonate 7 phosphate phosphate lyase cyclyzing (rxn02212_c0), EC 4.2.3.4
   DAHP -> Phosphate + 5-Dehydroquinate  (cytosol_0)
   Genes: kb|g.24955.CDS.3497

17. 3-Dehydroquinate hydro-lyase (rxn02213_c0), EC 4.2.1.10
   5-Dehydroquinate -> H2O + 3-Dehydroshikimate  (cytosol_0)
   Genes: kb|g.24955.CDS.3892

18. L-arogenate:NAD+ oxidoreductase (rxn00525_c0), EC 1.3.1.43, 1.3.1.79
   NAD + Pretyrosine -> NADH + CO2 + L-Tyrosine  (cytosol_0)
   Genes: kb|g.24955.CDS.4565

Genes: kb|g.24955.CDS.3121, kb|g.24955.CDS.4281, kb|g.24955.CDS.432, kb|g.24955.CDS.4565, kb|g.24955.CDS.700, kb|g.24955.CDS.3497, kb|g.24955.CDS.4420, kb|g.24955.CDS.4868, kb|g.24955.CDS.1162, kb|g.24955.CDS.240, kb|g.24955.CDS.590, kb|g.24955.CDS.646, kb|g.24955.CDS.1221, kb|g.24955.CDS.301, kb|g.24955.CDS.1074, kb|g.24955.CDS.3892, kb|g.24955.CDS.230, kb|g.24955.CDS.4628